One subsystem of output_orthofinder_from_LF82 (PaulineGHG/aucomana), a genome-scale metabolic model of an organism or community that the file does not name: 6 reactions and 5 genes.

1. NadH pyrophosphatase
   NAD+ + H2O => AMP + β-nicotinamide D-ribonucleotide + 2 H+  (cytosol)
   Genes: EC042_4363

2. Pyrazinamidase/nicotinamidase
   nicotinamide + H2O => ammonium + nicotinate  (cytosol)
   Genes: EC042_1934

3. Nicotinate phosphoribosyltransferase
   nicotinate + ATP + 5-phospho-α-D-ribose 1-diphosphate + H2O => β-nicotinate D-ribonucleotide + diphosphate + ADP + phosphate  (cytosol)
   Genes: EC042_1022

4. Nicotinate-nucleotide adenylyltransferase
   H+ + β-nicotinate D-ribonucleotide + ATP => nicotinate adenine dinucleotide + diphosphate  (cytosol)
   Genes: EC042_0674

5. NH(3)-dependent Nad(+) synthetase
   ATP + L-glutamine + nicotinate adenine dinucleotide + H2O => H+ + L-glutamate + AMP + diphosphate + NAD+  (cytosol)
   Genes: EC042_1905

6. NH(3)-dependent Nad(+) synthetase
   nicotinate adenine dinucleotide + ammonium + ATP => H+ + AMP + diphosphate + NAD+  (cytosol)
   Genes: EC042_1905

Genes: EC042_1905, EC042_4363, EC042_0674, EC042_1934, EC042_1022

Subsystem: NAD salvage pathway I (PNC VI cycle)